Cyanoamino acid metabolism in Pseudoalteromonas haloplanktis (strain TAC 125)
Subsystem of Path2Models BMID000000141809, a genome-scale metabolic model of Pseudoalteromonas haloplanktis (strain TAC 125). It holds 7 reactions and 12 genes.
The model assigns no subsystems; reactions are grouped by the KEGG pathway of their KEGG reaction, so a group may be only a fragment of its pathway. Arrows are two-way because the pipeline did not curate directions.

1. 5,10-Methylenetetrahydrofolate:glycine hydroxymethyltransferase (MNXR2619_i), EC 2.1.2.1
   (6R)-5,10-methylenetetrahydrofolate + H2O + glycine ⇌ L-serine + (6S)-5,6,7,8-tetrahydrofolate  (intracellular)
   Genes: PSHAa2376 or PSHAa2475 or MetaCyc_GJIU_2430_MONOMER

2. alpha-Aminopropiononitrile aminohydrolase (MNXR35865_i), EC 3.5.5.1
   H(+) + 2 H2O + alpha-aminopropionitrile ⇌ NH4(+) + alanine  (intracellular)
   Genes: PSHAa2676

3. L-aspartate:ammonia ligase (AMP-forming) (MNXR844_i), EC 6.3.1.1, 6.3.5.4
   H(+) + diphosphate(3-) + AMP + L-asparagine zwitterion ⇌ NH4(+) + ATP + L-aspartate(1-)  (intracellular)
   Genes: PSHAa2796 or PSHAa1408 or PSHAa1440 or MetaCyc_GJIU_1475_MONOMER or MetaCyc_GJIU_2848_MONOMER

4. L-Asparagine amidohydrolase (MNXR842_i), EC 3.5.1.1, 3.5.1.38, 3.5.5.4
   NH4(+) + L-aspartate(1-) ⇌ L-asparagine zwitterion + H2O  (intracellular)
   Genes: PSHAa1408 or PSHAa1440 or PSHAa2796 or MetaCyc_GJIU_1176_MONOMER or MetaCyc_GJIU_1442_MONOMER

5. gamma-Amino-gamma-cyanobutanoate aminohydrolase (MNXR59296_i), EC 3.5.5.1
   2 H2O + gamma-Amino-gamma-cyanobutanoate ⇌ NH4(+) + glutamate(1-)  (intracellular)
   Genes: PSHAa2676

6. (5-Glutamyl)-peptide:amino-acid 5-glutamyltransferase (MNXR41383_i), EC 2.3.2.2
   H2O + gamma-Glutamyl-beta-cyanoalanine ⇌ H(+) + 3-cyano-L-alaninate + L-glutamate  (intracellular)
   Genes: PSHAa1566

7. gamma-Glutamyl-beta-aminopropiononitrile amidohydrolase (MNXR59575_i), EC 2.3.2.2
   H2O + gamma-glutamyl-beta-aminopropiononitrile ⇌ β-aminopropionitrile + L-glutamate  (intracellular)
   Genes: PSHAa1566

Genes: PSHAa2796, PSHAa1408, PSHAa1440, MetaCyc_GJIU_1475_MONOMER, MetaCyc_GJIU_2848_MONOMER, MetaCyc_GJIU_1176_MONOMER, MetaCyc_GJIU_1442_MONOMER, PSHAa2376, PSHAa2475, MetaCyc_GJIU_2430_MONOMER, PSHAa2676, PSHAa1566